glycine cleavage in an organism or community that the file does not name
Subsystem of BL (cumbof/muODE), a genome-scale metabolic model of an organism or community that the file does not name. It holds 7 reactions and 2 genes.

- Pyruvate + NAD + CoA → CO2 + NADH + Acetyl-CoA in the cytosol. pyruvate:NAD+ 2-oxidoreductase (CoA-acetylating) (EC 1.8.1.4), encoded by CP001095_1_1954.
- NAD + Glycine + Tetrahydrofolate → CO2 + NADH + NH3 + 5-10-Methylenetetrahydrofolate in the cytosol. glycine synthase (EC 1.8.1.4), encoded by CP001095_1_1954 or CP001095_1_2136.
- NAD + Dihydrolipoamide ⇌ H+ + NADH + Lipoamide in the cytosol. Dihydrolipoamide:NAD+ oxidoreductase (EC 1.8.1.4), encoded by CP001095_1_1954.
- H+ + NAD + CoA + 2-Oxoadipate → CO2 + NADH + Glutaryl-CoA in the cytosol. 2-oxoadipate dehydrogenase complex (EC 1.8.1.4), encoded by CP001095_1_1954.
- NAD + Dihydrolipolprotein ⇌ H+ + NADH + Lipoylprotein in the cytosol. dihydrolipoylprotein:NAD+ oxidoreductase (EC 1.8.1.4), encoded by CP001095_1_1954.
- NAD + 2-Oxoglutarate + CoA → CO2 + NADH + Succinyl-CoA in the cytosol. 2-Oxoglutarate dehydrogenase complex (EC 1.8.1.4), encoded by CP001095_1_1954.
- NAD + Dihydrolipoamide-E ⇌ H+ + NADH + Enzyme N6-(lipoyl)lysine in the cytosol. enzyme N6-(dihydrolipoyl)lysine:NAD+ oxidoreductase (EC 1.8.1.4), encoded by CP001095_1_1954.

Genes: CP001095_1_1954, CP001095_1_2136